One subsystem of The Consensus Genome-Scale Metabolic Model of Yeast (hongzhonglu/digital_cell_course), a genome-scale metabolic model of Saccharomyces cerevisiae S288C: 14 reactions and 6 genes.

- ceramide-1 (C24) + H+ + NADPH + oxygen => ceramide-2 (C24) + H2O + NADP(+) in the endoplasmic reticulum. ceramide-1 hydroxylase (24C) (EC 1.-.-.-), encoded by SUR2. PMID 18296751, 9368039.
- ceramide-2 (C24) + H+ + NADPH + oxygen => ceramide-3 (C24) + H2O + NADP(+) in the endoplasmic reticulum. ceramide-3 synthase (24C) (EC 1.-.-.-), encoded by SCS7. PMID 18296751, 9368039.
- ceramide-3 (C24) + H+ + NADPH + oxygen => ceramide-4 (C24) + H2O + NADP(+) in the endoplasmic reticulum. ceramide-4 synthase (24C) (EC 1.-.-.-), encoded by SCS7. PMID 18296751, 9368039.
- ceramide-1 (C24) + H+ + NADPH + oxygen => ceramide-2' (C24) + H2O + NADP(+) in the endoplasmic reticulum. ceramide-1 hydroxylase (24C) (EC 1.-.-.-), encoded by SCS7. PMID 18296751, 9368039.
- ceramide-1 (C26) + H+ + NADPH + oxygen => ceramide-2 (C26) + H2O + NADP(+) in the endoplasmic reticulum. ceramide-1 hydroxylase (26C) (EC 1.-.-.-), encoded by SUR2. PMID 18296751, 9368039.
- ceramide-2 (C26) + H+ + NADPH + oxygen => ceramide-3 (C26) + H2O + NADP(+) in the endoplasmic reticulum. ceramide-3 synthase (26C) (EC 1.-.-.-), encoded by SCS7. PMID 18296751, 9368039.
- ceramide-3 (C26) + H+ + NADPH + oxygen => ceramide-4 (C26) + H2O + NADP(+) in the endoplasmic reticulum. ceramide-4 synthase (26C) (EC 1.-.-.-), encoded by SCS7. PMID 18296751, 9368039.
- ceramide-1 (C26) + H+ + NADPH + oxygen => ceramide-2' (C26) + H2O + NADP(+) in the endoplasmic reticulum. ceramide-1 hydroxylase (26C) (EC 1.-.-.-), encoded by SCS7. PMID 18296751, 9368039.
- H+ + NADPH + oxygen + sphinganine => H2O + NADP(+) + phytosphingosine in the endoplasmic reticulum. phytosphingosine synthesis (EC 1.-.-.-), encoded by SUR2. PMID 18296751, 9368039. MetaNetX ID curated (PR #220) | alternative MetaNetX ID MNXR110321 (PR #220)
- lignoceric acid + phytosphingosine => ceramide-2 (C24) + H2O in the endoplasmic reticulum. phytoceramidase (EC 3.5.1.-), encoded by YPC1. PMID 10702247, 18296751. model.S(611,708) curated (PR #222)
- ATP + phytosphingosine => ADP + H+ + phytosphingosine 1-phosphate in the endoplasmic reticulum. sphingolipid long chain base kinase (phytosphingosine) (EC 2.7.1.91), encoded by LCB5 or LCB4. PMID 18296751, 9677363.
- ATP + sphinganine => ADP + H+ + sphinganine 1-phosphate in the endoplasmic reticulum. sphingolipid long chain base kinase (sphinganine) (EC 2.7.1.91), encoded by LCB5 or LCB4. PMID 18296751, 9677363.
- H2O + NAD + 2-Propynal <=> 2 H+ + NADH + Propynoate in the cytoplasm. 2-Propyn-1-al:NAD+ oxidoreductase (EC 1.2.1.3), encoded by HFD1. added after new annotation (PR #142)
- H2O + NAD + 3alpha,7alpha-Dihydroxy-5beta-cholestan-26-al <=> 2 H+ + NADH + 3alpha,7alpha-Dihydroxy-5beta-cholestanate in the cytoplasm. 3alpha,7alpha-Dihydroxy-5beta-cholestan-26-al:NAD+ oxidoreductase (EC 1.2.1.3), encoded by HFD1. added after new annotation (PR #142)

Genes: SUR2, SCS7, YPC1, LCB5, LCB4, HFD1

Subsystem: Sphingolipid metabolism